1295140.4 (emmamglass/Bacterial_Pathogens_GENRE_Database): Reactions with no subsystem
Organism: Haemophilus influenzae CGSHiCZ412602
110 reactions and 104 genes.
The model names genes by KEGG entries, such as hia:H733_0714. These are probably homologs, not this organism's own genes.

- Citrate <=> Acetate + Oxaloacetate in the cytosol. Citrate Oxaloacetate-Lyase (Forming Acetate From The Pro-S Carboxymethyl Group Of Citrate) (EC 4.1.3.6), encoded by hia:H733_0714 or hiq:CGSHiGG_02605 or hia:H733_0713.
- O-Acetyl-L-serine + H2S2O3 + trdrd <=> Acetate + H+ + Sulfite + L-Cysteine + trdox in the cytosol. O3-Acetyl-L-serine acetate-lyase (adding hydrogen sulfide) (EC 2.5.1.47, 2.5.1.49), encoded by hit:NTHI1269 or pfla:Pflav_073950 or thap:FNC98_15825.
- Citrate (pro-3S)-lyase (thiol form) + ATP + Acetate <=> Citrate (pro-3S)-lyase (acetyl form) + PPi + AMP + H+ in the cytosol. Acetate:citrate-(pro-3S)-lyase(thiol-form) ligase (AMP-forming) (EC 6.2.1.22), encoded by hia:H733_0711.
- 3 H2O + NADP + H2S <=> Sulfite + NADPH + 5 H+ in the cytosol. Hydrogen Sulfide Nadp Oxidoreductase, encoded by arx:ARZXY2_1496.
- L-Cysteine + O-Succinyl-L-homoserine => Cystathionine + Succinate + H+ in the cytosol. O-Succinylhomoserine (Thiol)-Lyase (EC 2.5.1.48), encoded by hia:H733_0649.
- Thioether + O-Succinyl-L-homoserine <=> Succinate + Homocysteine in the cytosol. O4 Succinyl L Homoserine Hydrogen Sulfide S 3 Amino 3 Carboxypropyl Transferase; O Succinyl L Homoserine Succinate Lyase Adding Hydrogen Sulfide, encoded by hia:H733_0649.
- 3 Fumarate + ProtoporphyrinogenIX <=> 3 Succinate + Protoporphyrin in the cytosol. protoporphyrinogen oxidase (anaerobic) (EC 1.3.3.4), no gene assigned.
- Protoporphyrin <=> Heme in the cytosol. Ferrochelatase, mitochondrial, no gene assigned.
- L-Cysteine + Dethiobiotin => L-Alanine + 2 H+ + BIOT in the cytosol. biotin synthase (ala-L producing), no gene assigned.
- N-Acetylmuramoyl-Ala + H2O <=> N-Acetyl-D-muramoate + L-Alanine in the cytosol. N-Acetylmuramoyl-Ala amidohydrolase (EC 3.5.1.28), encoded by cth:Cthe_0605 or hia:H733_0670 or roc:HF520_02550 or rli:RLO149_c011420.
- 0.5 L-Alanine + 0.25 L-Arginine + 0.5 L-Asparagine + 0.5 L-Aspartate + 0.05 L-Cysteine + 0.25 L-Glutamine + 0.5 L-Glutamate + 0.5 Glycine + 0.05 L-Histidine + 0.5 L-Isoleucine + 0.5 L-Leucine + 0.5 L-Lysine + 0.25 L-Methionine + 0.5 L-Phenylalanine + 0.25 L-Proline + 0.5 L-Serine + 0.5 L-Threonine + 0.05 L-Tryptophan + 0.25 L-Tyrosine + 0.5 L-Valine + H2O + 20 ATP => Protein biosynthesis + 20 ADP + 20 Phosphate in the cytosol. Protein biosynthesis, no gene assigned.
- 0.4 Protein biosynthesis + 0.15 RNA transcription + 0.05 DNA replication + 0.05 Lipid + 0.2 Cofactor Pool + 20 H2O + 20 ATP => Biomass + 20 ADP + 20 Phosphate in the cytosol. Biomass Reaction, no gene assigned.
- 0.4928 L-Glutamate + 0.7723 Glycine + 0.5051 L-Alanine + 0.6114 L-Lysine + 0.2801 L-Aspartate + 0.3653 L-Arginine + 0.4928 L-Glutamine + 0.4091 L-Serine + 0.2145 L-Methionine + 0.1028 L-Tryptophan + 0.3329 L-Phenylalanine + 0.2097 L-Tyrosine + 0.1073 L-Cysteine + 0.6555 L-Leucine + 0.1546 L-Histidine + 0.3041 L-Proline + 0.2801 L-Asparagine + 0.5807 L-Valine + 0.3526 L-Threonine + 0.5107 L-Isoleucine <=> Protein in the cytosol. Protein synthesis (B. subtilis), no gene assigned.
- N6,N6,N6-Trimethyl-L-lysine + Protein <=> Protein N6,N6,N6-trimethyl-L-lysine + H2O in the cytosol. Ubiquitin Thiolesterase Otubain-Like Protein (EC 3.4.-.-), no gene assigned.
- Protein <=> L-Glutamyl-tRNA-Glu in the cytosol. rxn05787, no gene assigned.
- 33 ATP + 26 L-Glutamate + 12 tRNA-Glu <=> 22 PPi + 43 AMP + 39 H+ + 6 L-Glutamyl-tRNA-Glu in the cytosol. L Glutamate Trna Glu Ligase Amp Forming, no gene assigned.
- Protein + UDP-GLUCOSE <=> UDP + Cpd-8540 in the cytosol. alpha-1,4-glucan-protein synthase (UDP-forming) (EC 2.4.1.112), no gene assigned.
- UDP-GLUCOSE + General-Protein-Substrates <=> Cpd-8540 + UDP in the cytosol. alpha-1,4-glucan-protein synthase (UDP-forming) (EC 2.4.1.112), no gene assigned.
- 0.005 Mn2+ + 0.005 BIOT + 0.005 PAN + 0.005 Pyridoxol + 0.005 Folate + 0.005 Nicotinamide + 0.005 ABEE + 0.005 Riboflavin + 0.005 Thiamin + 0.005 Co2+ + 0.005 Mg + 0.005 Na+ + 0.005 Ca2+ + 0.005 Fe2+ + 0.005 K+ + 0.005 Cl- + 0.005 Acetyl-CoA + 0.0005 CoA + 0.0005 FAD + 0.005 NAD + 0.005 NADH + 0.005 NADP + 0.005 NADPH + 0.005 ATP + 0.005 ADP + 0.5 Phosphate + 0.005 PPi + 0.005 GTP + 0.005 GDP => Cofactor Pool in the cytosol. Cofactor Pool, no gene assigned.
- N-Acetyl-beta-D-glucosamine + ATP <=> 2-acetamido-2-deoxy-1-O-phosphonato-alpha-D-glucopyranose + ADP + H+ in the cytosol. ATP:N-acetyl-D-glucosamine 1-phosphotransferase (EC 2.7.1.162), encoded by bmel:DK63_1465 or mbas:ALGA_0544.
- 2-Hydroxyethyl-ThPP + Pyruvate <=> TPP + (2S)-2-hydroxy-2-methyl-3-oxobutanoate in the cytosol. (S)-2-Acetolactate pyruvate-lyase (carboxylating) (EC 2.2.1.6), encoded by hit:NTHI0894 or hia:H733_1173 or hik:HifGL_001254.
- 2-Oxobutyrate + 2-Hydroxyethyl-ThPP <=> 2-Aceto-2-hydroxybutanoate + TPP in the cytosol. (S)-2-Aceto-2-hydroxybutanoate pyruvate-lyase (carboxylating) (EC 2.2.1.6), encoded by hit:NTHI0894 or hia:H733_1173 or hik:HifGL_001254.
- Pyruvate + 2-Hydroxyethyl-ThPP <=> TPP + ALCTT in the cytosol. 2-Acetolactate pyruvate-lyase (carboxylating) (EC 2.2.1.6), encoded by hit:NTHI0894 or hia:H733_1173 or hik:HifGL_001254.
- 6-O-phosphonato-alpha-D-glucopyranose + NADP <=> NADPH + H+ + 6-phospho-D-glucono-1-5-lactone in the cytosol. Glucose 6-Phosphate Dehydrogenase (G6P-A) (EC 1.1.1.49), encoded by hia:H733_0442.
- Adenylylselenate + ATP <=> 3'-Phosphoadenylylselenate + ADP + H+ in the cytosol. ATP:adenylylsulfate 3'-phosphotransferase (EC 2.7.1.25), encoded by aar:Acear_2132 or rpe:RPE_1761 or nio:NITINOP_1277 or ksc:CD178_02331.
- Adenosine 3-5-bisphosphate + H2O => Phosphate + AMP in the cytosol. 3'(2'),5'-BISPHOSPHATE-NUCLEOTIDASE-RXN (EC 3.1.3.7), encoded by dal:Dalk_2742 or hia:H733_0443 or hia:H733_1054.
- H2O2 + Methanol => Formaldehyde + 2 H2O in the cytosol. Methanol Hydrogen Peroxide Oxidoreductase (EC 1.11.1.21, 1.11.1.6, 1.11.1.7), encoded by hia:H733_1508.
- DNA 5'-phosphate + NAD <=> DNA + AMP + Nicotinamide ribonucleotide in the cytosol. (Deoxyribonucleotide)n:5'-phospho-(deoxyribonucleotide)m ligase (AMP-forming, NMN-forming) (EC 6.5.1.2), encoded by hia:H733_1353 or rum:CK1_05510 or rmc:RMONA_03735 or hia:H733_1273.
- DNA 5'-phosphate + ATP <=> PPi + AMP + DNA in the cytosol. (Deoxyribonucleotide)n:5'-phospho-(deoxyribonucleotide)m ligase (AMP-forming) (EC 6.5.1.1), encoded by hia:H733_1273 or ppz:H045_08195.
- Cyanoglycoside + H2O <=> Cyanohydrin + D-Glucose in the cytosol. Cyanoglycoside glucohydrolase (EC 3.2.1.21), encoded by noa:BKM31_32915 or now:GBF35_11770.
- NAD + 4-(Phosphonooxy)-threonine => NADH + CO2 + 3-Amino-2-oxopropyl phosphate in the cytosol. 4-(phosphonooxy)threonine:NAD oxidoreductase (EC 1.1.1.262), encoded by rhj:HZY79_12550.
- ADPglucose <=> Amylose + ADP in the cytosol. Starch Synthase (EC 2.4.1.21), encoded by hia:H733_1095 or mpy:Mpsy_0733.
- 2 Amylose <=> Starch in the cytosol. 1,4-alpha-glucan branching enzyme / starch branching enzyme class II (SBE2-1) (EC 2.4.1.18), encoded by hia:H733_1098.
- 50 ATP + 50 Glucose-1-phosphate <=> 50 ADP + 50 PPi + Starch in the cytosol. ADP Glucose Pyrophosphorylase (EC 2.7.7.27), no gene assigned.
- Dihydrolipoamide + NAD <=> NADH + H+ + Lipoamide in the cytosol. Dihydrolipoamide Dehydrogenase (EC 1.8.1.4), encoded by spho:C3E99_02635 or hif:HIBPF_06070.
- Lipoamide + Pyruvate + H+ => S-Acetyldihydrolipoamide + CO2 in the cytosol. PYRUVATEDECARB-RXN (EC 1.2.4.1), encoded by hia:H733_0852.
- H+ + 3-Methyl-2-oxobutanoate + Lipoamide => S-(2-Methylpropionyl)-dihydrolipoamide + CO2 in the cytosol. 3-Methyl-2-Oxobutanoate:Lipoamide Oxidoreductase(Decarboxylating And Acceptor-2-Methylpropanoylating) (EC 1.2.4.4), encoded by phm:PSMK_10410.
- 2-Oxo-3-methylvalerate + H+ + Lipoamide <=> S-(2-Methylbutanoyl)-dihydrolipoamide + CO2 in the cytosol. 2-oxoisovalerate dehydrogenase, putative / 3-methyl-2-oxobutanoate dehydrogenase, putative / branched-chain alpha-keto acid dehydrogenase E1 alpha subunit, putative (EC 1.2.4.4), encoded by phm:PSMK_10410.
- 4MOP + Lipoamide <=> S-(3-Methylbutanoyl)-dihydrolipoamide-E + CO2 in the cytosol. 4-Methyl-2-Oxopentanoate:[Dihydrolipoyllysine-Residue (2-Methylpropanoyl)Transferase] Lipoyllysine 2-Oxidoreductase (Decarboxylating, Acceptor-2-Methylpropanoylating) (EC 1.2.4.4), encoded by phm:PSMK_10410.
- tRNA(Sec) + ATP + L-Serine <=> L-Seryl-tRNA(Sec) + 2 ADP + PPi + AMP in the cytosol. L-serine:tRNASec ligase (AMP-forming) (EC 6.1.1.11), encoded by hia:H733_0626.
- Base Q + tRNA guanine <=> tRNA queuine + Guanine in the cytosol. tRNA-guanine:queuine tRNA-ribosyltransferase (EC 2.4.2.29), encoded by hip:CGSHiEE_01855 or psf:PSE_3210.
- Acyl-[acyl-carrier protein] + NADP <=> trans-2,3-Dehydroacyl-[acyl-carrier protein] + NADPH + H+ in the cytosol. 1.3.1.10-RXN (EC 1.3.1.104, 1.3.1.39), encoded by hia:H733_0751.
- UDP-glucose <=> Cellulose + UDP in the cytosol. Cellulose Synthase (Udp-Forming) (EC 2.4.1.12), encoded by vbo:CKY39_14645.
- H2O + 2 Cellulose <=> CELB in the cytosol. R06200 (EC 3.2.1.4, 3.2.1.91), encoded by ceg:D0C16_18770.
- H2O + ATP + Selenomethionine <=> Se-Adenosylselenomethionine + Phosphate + PPi + H+ in the cytosol. Atp:L-Selenomethione S-Adenosyltransferase (EC 2.5.1.6), encoded by hik:HifGL_001428.
- [tRNA(Ile2)]-cytidine34 + ATP + L-Lysine <=> [tRNA(Ile2)]-lysidine34 + H2O + PPi + AMP in the cytosol. L-lysine:[tRNA(Ile2)]-cytidine34 ligase (AMP-forming) (EC 6.3.4.19), encoded by hia:H733_0298 or aft:BBF96_15210.
- 2 GTP <=> cdiGMP + 2 PPi + 2 H+ in the cytosol. Pled (EC 2.7.7.65), encoded by ank:AnaeK_3557 or swo:Swol_0600 or mbu:Mbur_2108 or mls:MSLAZ_1145.
- Monocarboxylic acid amide + H2O <=> Carboxylic acid + NH3 in the cytosol. Monocarboxylic acid amide amidohydrolase (EC 3.5.1.4), encoded by lagg:B0E33_10030.
- dTDPglucose <=> dTDP-galactose in the cytosol. dTDPglucose 4-epimerase (EC 5.1.3.2), encoded by chy:CHY_0545 or hie:R2846_0226.
- Glycogenin + UDP-glucose <=> alpha-D-Glucosylglycogenin + UDP in the cytosol. UDP-alpha-D-glucose:glycogenin alpha-D-glucosyltransferase (EC 2.4.1.186), encoded by lxl:KDY119_03249.
- Glycerol-3-phosphate + Acyl-[acyl-carrier protein] <=> 1-Acyl-sn-glycerol 3-phosphate + ACP in the cytosol. acyl-ACP:sn-glycerol-3-phosphate 1-O-acyltransferase (EC 2.3.1.15), encoded by hip:CGSHiEE_01725 or hia:H733_1706 or apl:APL_1385.
- 1-Acyl-sn-glycerol 3-phosphate + Acyl-[acyl-carrier protein] <=> 1,2-diacyl-sn-glycerol 3-phosphate + ACP in the cytosol. acyl-ACP:1-acyl-sn-glycerol-3-phosphate 2-O-acyltransferase (EC 2.3.1.51), encoded by hia:H733_1722.
- H2O <=> 1,2-diacyl-sn-glycerol 3-phosphate in the cytosol. glycoprotein-phosphatidylinositol phosphatidohydrolase (EC 3.1.4.50), no gene assigned.
- Glycerol-3-phosphate + Myristoyl-ACP <=> 1-tetradecanoyl-sn-glycerol 3-phosphate + ACP in the cytosol. glycerol-3-phosphate acyltransferase (C14:0) (EC 2.3.1.15), no gene assigned.
- 1-tetradecanoyl-sn-glycerol 3-phosphate + H+ + Myristoyl-ACP <=> 1,2-ditetradecanoyl-sn-glycerol 3-phosphate + ACP in the cytosol. 1-tetradecanoyl-sn-glycerol 3-phosphate O-acyltransferase (n-C14:0) (EC 2.3.1.51), no gene assigned.
- 18 H+ + 15 Butyryl-ACP + 4 Malonyl-acyl-carrierprotein- <=> 4 CO2 + 4 3-Oxohexanoyl-[acp] + 15 ACP in the cytosol. Butyryl [Acyl Carrier Protein] Malonyl [Acyl Carrier Protein] C Acyltransferase Decarboxylating, no gene assigned.
- 1,2-Diacyl-sn-glycerol ditetradecanoyl + ATP <=> 1,2-ditetradecanoyl-sn-glycerol 3-phosphate + ADP in the cytosol. diacylglycerol kinase (n-C14:0) (EC 2.7.1.107), no gene assigned.
- CTP + 1,2-ditetradecanoyl-sn-glycerol 3-phosphate <=> CDP-1,2-ditetradecanoylglycerol + PPi + H+ in the cytosol. CDP-diacylglycerol synthetase (n-C14:0) (EC 2.7.7.41), no gene assigned.
- Glycerol-3-phosphate + CDP-1,2-ditetradecanoylglycerol <=> CMP + Phosphatidylglycerophosphate ditetradecanoyl in the cytosol. Phosphatidylglycerol synthase (n-C14:0) (EC 2.7.8.5), no gene assigned.
- 0.005 Phosphatidylglycerophosphate ditetradecanoyl + 0.005 Phosphatidylglycerophosphate dihexadecanoyl + 0.005 Phosphatidylglycerol dioctadecanoyl + 0.005 Diglucosyl-1,2 dipalmitoylglycerol + 0.005 Diglucosyl-1,2 dimyristoylglycerol + 0.005 Monoglucosyl-1,2 dipalmitoylglycerol + 0.005 Monoglucosyl-1,2 dimyristoylglycerol => Lipid in the cytosol. Lipid composition, no gene assigned.
- Vitamin K + NADH + H+ <=> Reduced Vitamin K + NAD in the cytosol. NADH:(quinone-acceptor) oxidoreductase (EC 1.6.5.2), encoded by asx:CDL62_16790 or nfl:COO91_09406 or esj:SJ05684_b55300 or hia:H733_1134.
- NADH + H+ + Oxidized glutathione <=> NAD + 2 GSH in the cytosol. glutathione-disulfide reductase (EC 1.8.1.7), encoded by hia:H733_0047.
- GSH + 2-(S-Glutathionyl)acetyl chloride <=> 2-(S-Glutathionyl)acetyl glutathione in the cytosol. 2-(S-Glutathionyl)acetyl chloride:glutathione R-transferase (EC 2.5.1.18), no gene assigned.
- D-Glucuronyl-N-acetyl-1,3-beta-D-galactosaminylproteoglycan + UDP-N-acetyl-D-galactosamine <=> N-Acetyl-beta-D-galactosaminyl-1,4-beta-D-glucuronyl-N-acetyl-1,3- beta-D-galactosaminylproteoglycan + UDP in the cytosol. Udp-N-Acetyl-D-Galactosamine:D-Glucuronyl-N-Acetyl-1,3-Beta-D-Galactosaminylproteoglycan Beta-1,4-N-Acetylgalactosaminyltransferase (EC 2.4.1.175), encoded by fbl:Fbal_0446 or this:HZT40_01845.
- N-Acetyl-beta-D-galactosaminyl-(1->4)-beta-D- glucuronosylproteoglycan + UDPglucuronate <=> beta-D-Glucuronosyl-(1->3)-N-acetyl-beta-D-galactosaminyl-(1->4)- beta-D-glucuronosylproteoglycan + UDP in the cytosol. Alpha-D-Glucuronate:N-Acetyl-Beta-D-Galactosaminyl-(1->4)-Beta-D-Glucuronosyl-Proteoglycan 3-Beta-Glucuronosyltransferase (EC 2.4.1.226), encoded by fbl:Fbal_0446 or this:HZT40_01845.
- tRNA uridine + C15812 + ATP <=> C15811 + tRNA containing s2U + PPi + AMP in the cytosol. [enzyme]-S-sulfanylcysteine:tRNA-uridine sulfurtransferase(ATP-hydrolysing) (EC 2.8.1.4), encoded by hia:H733_0058 or rrd:RradSPS_1358 or fph:Fphi_1863.
- Glycine + 5-Formyltetrahydrofolate + AH2 + tRNA containing s2U <=> Tetrahydrofolate + A + tRNA containing cnm5s2U + H2O in the cytosol. tRNA uridine 5-carboxymethylaminomethyl modification, encoded by nap:C3L23_04360 or hia:H733_1437 or psn:Pedsa_1435 or syi:SB49_02555 or tma:TM0267 or hia:H733_0467.
- tRNA containing cnm5s2U + H2O + O2 <=> tRNA containing 5-aminomethyl-2-thiouridine + H2O2 + Glyoxalate in the cytosol. tRNA containing 5-carboxymethylaminomethyl-2-thiouridine:oxygenoxidoreductase (EC 1.5.3.-), encoded by hia:H733_1126.
- tRNA containing 5-aminomethyl-2-thiouridine + S-Adenosyl-L-methionine <=> tRNA containing 5-methylaminomethyl-2-thiouridylate + S-Adenosyl-homocysteine + H+ in the cytosol. S-adenosyl-L-methionine:tRNA 5-methylaminomethyl-2-thiouridinemethyltransferase (EC 2.1.1.61), encoded by hia:H733_1126.
- rRNA + S-Adenosyl-L-methionine <=> rRNA containing N2-methylguanine + S-Adenosyl-homocysteine in the cytosol. S-adenosyl-L-methionine:rRNA (guanine-N2-)-methyltransferase (EC 2.1.1.171, 2.1.1.172, 2.1.1.173), encoded by celz:E5225_16470 or hin:HI0767 or seqi:A6J79_08830 or dsf:UWK_00711 or hia:H733_0001 or hia:H733_0725.
- S-Adenosyl-L-methionine + tRNA guanine <=> tRNA containing N1-methylguanine + S-Adenosyl-homocysteine + H+ in the cytosol. S-Adenosyl-L-methionine:tRNA (guanine-N1-)-methyltransferase, encoded by hin:HI0202.
- 4--cytidine5-diphospho-2-C-methyl-D-erythritol + PPi => ADP + CTP + 2-C-methyl-D-erythritol4-phosphate in the cytosol. CTP: 2-C-Methyl-D-erythritol 4-phosphate cytidylyltransferase (EC 2.7.7.60), encoded by hin:HI0672.
- tRNA precursor + ATP + 2 CTP <=> tRNA with a 3' CCA end + 3 PPi in the cytosol. CTP,CTP,ATP:tRNA cytidylyl,cytidylyl,adenylyltransferase (EC 2.7.7.72), encoded by hia:H733_1194 or bbat:Bdt_1797.
- tRNA with a 3' CC + ATP <=> PPi + H+ + tRNA with a 3' CCA end in the cytosol. ATP:tRNA adenylyltransferase (EC 2.7.7.72), encoded by hia:H733_1194 or bbat:Bdt_1797.
- CTP + tRNA precursor <=> tRNA with a 3' cytidine + PPi in the cytosol. CTP:tRNA cytidylyltransferase (EC 2.7.7.72), encoded by hia:H733_1194 or bbat:Bdt_1797.
- CTP + tRNA with a 3' cytidine <=> tRNA with a 3' CC + PPi + H+ in the cytosol. CTP:tRNA cytidylyltransferase (EC 2.7.7.72), encoded by hia:H733_1194 or bbat:Bdt_1797.
- 0.5 CTP + 0.5 UTP + 2 ATP + 0.5 GTP + H2O => RNA transcription + 2 ADP + 2 Phosphate + PPi in the cytosol. RNA transcription, no gene assigned.
- Purine + Ribose 1-phosphate => Nebularine + Phosphate in the cytosol. Purine-Nucleoside:Phosphate Ribosyltransferase (EC 2.4.2.1), encoded by hia:H733_0400.
- (2Z,6Z,10Z,14Z,18Z,22Z,26Z,30Z,34E,38E)-3,7,11,15,19,23,27,31,35,39,43-undecamethyltetratetraconta-2,6,10,14,18,22,26,30,34,38,42-undecaen-1-yl phosphate + UDP-glucose <=> alpha-D-Glucopyranosyl-diphospho-ditrans,octacis-undecaprenol + UMP in the cytosol. UDP-glucose:ditrans,octacis-undecaprenyl-phosphate glucose phosphotransferase (EC 2.7.8.31), encoded by bxy:BXY_01710.
- H2O + 30 UDP-glucose + 30 UDP-N-acetyl-D-galactosamine <=> tcam + 30 UDP + 30 H+ + 30 UMP in the cytosol. TECA4S, no gene assigned.
- 30 H2O + 30 UDP-glucose + 30 UDP-N-acetyl-D-galactosamine <=> tcam + 30 UDP + 60 H+ + 30 UMP in the cytosol. Minor Teichoic Acid Synthesis (N=30), no gene assigned.
- Protein asparagine + Oligosaccharide-PP-Dol <=> Glycoprotein with the oligosaccharide chain attached by N-glycosyl linkage to protein L-asparagine + Dolichyl diphosphate in the cytosol. Dolichyl-Diphosphooligosaccharide:Protein-L-Asparagine Oligopolysaccharidotransferase (EC 2.4.1.119, 2.4.99.18), encoded by ndv:NDEV_0103.
- 37 1-4-Dihydroxy-2-naphthoate + 14 Farnesylfarnesylgeraniol <=> 27 CO2 + 14 PPi + 135 H+ + 47 2dmmq7 in the cytosol. R05617_c, encoded by hia:H733_0391.
- CDP-1,2-dihexadecanoylglycerol + Glycerol-3-phosphate <=> CMP + Phosphatidylglycerophosphate dihexadecanoyl in the cytosol. Phosphatidylglycerol synthase (n-C16:0) (EC 2.7.8.5), no gene assigned.
- H+ + strcoa + 1-octadecanoyl-sn-glycerol 3-phosphate <=> 1,2-dioctadecanoyl-sn-glycerol 3-phosphate + CoA in the cytosol. stearoyl-1-acylglycerol-3-phosphate O-acyltransferase (EC 2.3.1.51), no gene assigned.
- cardiolipin tetraoctadecanoyl + H2O <=> 1,2-dioctadecanoyl-sn-glycerol 3-phosphate + Phosphatidylglycerol dioctadecanoyl in the cytosol. cardiolipin hydrolase (periplasm, n-C18:0), no gene assigned.
- 2 Phosphatidylglycerol dioctadecanoyl <=> cardiolipin tetraoctadecanoyl + Glycerol in the cytosol. cardiolipin synthase (periplasmic, n-C18:0), no gene assigned.
- General-Protein-Substrates <=> Peptides + L-Arginine in the cytosol. RXN0-3261 (EC 3.4.11.-), no gene assigned.
- H2O + L-Arginine <=> Urea + 2,5-Diaminopentanoate in the cytosol. Arginase, no gene assigned.
- 2 Urea + 2 H2O => 2 CO2 + 3 NH3 in the cytosol. Urea Amidohydrolase, encoded by hia:H733_0423 or hia:H733_0422 or lri:NCTC12151_01146 or hia:H733_0424.
- 2,5-Diaminopentanoate => NH3 + L-Proline in the cytosol. ornithine cyclodeaminase, no gene assigned.
- 2-Oxoglutarate + 2,5-Diaminopentanoate <=> L-Glutamate + L-Glutamate5-semialdehyde in the cytosol. L-Ornithine:2-oxo-acid aminotransferase, no gene assigned.
- ADP + Phosphate + L-Glutamate5-semialdehyde => ATP + NADPH + L-Glutamate + H+ in the cytosol. rxn45871_c, no gene assigned.
- H2O + General-Protein-Substrates <=> 2 Peptides in the cytosol. Flavastacin (EC 3.4.24.-, 3.4.24.76), no gene assigned.
- Dihydromonacolin L => 11 NADPH + S-Adenosyl-L-methionine + Acetyl-CoA + 10 H+ + 8 Malonyl-CoA in the cytosol. acyl-CoA:malonyl-CoA C-acyltransferase (decarboxylating, oxoacyl- (EC 2.3.1.161), no gene assigned.
- 2 S + Octanoyl-ACP + S-Adenosyl-L-methionine <=> L-Methionine + 5'-Deoxyadenosine + Lipoyl-ACP + H+ in the cytosol. Octanoyl [Acp] Sulfur Sulfurtransferase, encoded by hit:NTHI0033.
- Protein N6-(octanoyl)lysine + S-Adenosyl-L-methionine + 2 S <=> Protein N6-(lipoyl)lysine + L-Methionine + H+ + 5'-Deoxyadenosine in the cytosol. Protein N6 Octanoyl Lysine Sulfur Sulfurtransferase, encoded by hit:NTHI0033.
- Carboxybiotin-carboxyl-carrier protein + Acetyl-CoA <=> Holo-[carboxylase] + Malonyl-CoA in the cytosol. Acetyl-Coa Carboxylase (Biotin-Dependent) (EC 6.4.1.2), encoded by hia:H733_0876 or hiz:R2866_0167.
- ATP + H2CO3 + Holo-[carboxylase] <=> ADP + Phosphate + H+ + Carboxybiotin-carboxyl-carrier protein in the cytosol. biotin carboxylase (EC 6.3.4.14), encoded by hia:H733_1466.
- dATP + 0.5 dCTP + TTP + 0.5 dGTP + 4 ATP + H2O => DNA replication + 4 ADP + 4 Phosphate + PPi in the cytosol. DNA replication, no gene assigned.
- L-Inositol + CDP-1,2-dihexadecanoylglycerol <=> CMP + H+ + 1-Phosphatidyl-myo-inositol in the cytosol. CDP diacylglycerol inositon 3-phosphatidyltransferase, no gene assigned.
- H2O + 1-Phosphatidyl-myo-inositol <=> H+ + Inositol 1-phosphate + 1,2-Diacyl-sn-glycerol dihexadecanoyl in the cytosol. phospholipase C, no gene assigned.
- 1,2-Diacyl-sn-glycerol dihexadecanoyl + UDP-glucose <=> UDP + Monoglucosyl-1,2 dipalmitoylglycerol in the cytosol. palmitoyl-UDP-glucosyltransferase (monoglucosyl), no gene assigned.
- UDP-glucose + Monoglucosyl-1,2 dipalmitoylglycerol <=> UDP + Diglucosyl-1,2 dipalmitoylglycerol in the cytosol. palmitoyl-UDP-glucosyltransferase (diglucosyl), no gene assigned.
- NH3 + ribose-5-phosphate + Glyceraldehyde3-phosphate => 4 H2O + Phosphate + Pyridoxal phosphate + H+ in the cytosol. Pyridoxal 5'-Phosphate Synthase (Glutamine Hydrolyzing) (EC 4.3.3.6), no gene assigned.
- H2O2 => O2 + 2 GSH in the cytosol. rxn43310_c (EC 1.8.3.3), no gene assigned.
- UDP-glucose + 1,2-Diacyl-sn-glycerol ditetradecanoyl <=> UDP + Monoglucosyl-1,2 dimyristoylglycerol in the cytosol. myristoyl-UDP-glucosyltransferase (monoglucosyl), no gene assigned.
- UDP-glucose + Monoglucosyl-1,2 dimyristoylglycerol <=> UDP + Diglucosyl-1,2 dimyristoylglycerol in the cytosol. myristoyl-UDP-glucosyltransferase (diglucosyl), no gene assigned.
- H2O + Nitrite + 2 Cytochrome c3+ <=> Nitrate + 3 H+ + 2 Cytochrome c2+ in the cytosol. Nitrite:(acceptor) oxidoreductase (EC 1.7.99.4), encoded by hia:H733_0239.
- O2 + 4 H+ + 4 Cytochrome c2+ <=> 2 H2O + 4 Cytochrome c3+ in the cytosol. Cytochrome C Oxidase (EC 1.7.2.1, 1.9.3.1), encoded by hhy:Halhy_4875.

Genes: hia:H733_0714, hiq:CGSHiGG_02605, hia:H733_0713, nap:C3L23_04360, hia:H733_1437, psn:Pedsa_1435, syi:SB49_02555, tma:TM0267, hia:H733_0467, bmel:DK63_1465, mbas:ALGA_0544, hit:NTHI0894, hia:H733_1173, hik:HifGL_001254, hia:H733_0442, aar:Acear_2132, rpe:RPE_1761, nio:NITINOP_1277, ksc:CD178_02331, hit:NTHI0033, hia:H733_0852, dal:Dalk_2742, hia:H733_0443, hia:H733_1054, hia:H733_1508, cth:Cthe_0605, hia:H733_0670, roc:HF520_02550, rli:RLO149_c011420, hia:H733_0239, hia:H733_1353, rum:CK1_05510, rmc:RMONA_03735, hia:H733_1273, noa:BKM31_32915, now:GBF35_11770, rhj:HZY79_12550, hia:H733_1095, mpy:Mpsy_0733, celz:E5225_16470, hin:HI0767, seqi:A6J79_08830, dsf:UWK_00711, hia:H733_0001, hia:H733_0725, spho:C3E99_02635, hif:HIBPF_06070, hia:H733_0876, hiz:R2866_0167, hia:H733_0626, hia:H733_1126, hip:CGSHiEE_01855, psf:PSE_3210, hia:H733_0751, arx:ARZXY2_1496, hia:H733_1722, hia:H733_0423, hia:H733_0422, lri:NCTC12151_01146, hia:H733_0424, hia:H733_0649, vbo:CKY39_14645, hik:HifGL_001428, hit:NTHI1269, pfla:Pflav_073950, thap:FNC98_15825, hia:H733_0298, aft:BBF96_15210, phm:PSMK_10410, hia:H733_1098, hia:H733_1194, bbat:Bdt_1797, ank:AnaeK_3557, swo:Swol_0600, mbu:Mbur_2108, mls:MSLAZ_1145, lagg:B0E33_10030, chy:CHY_0545, hie:R2846_0226, lxl:KDY119_03249, hip:CGSHiEE_01725, hia:H733_1706, apl:APL_1385, hin:HI0202, ceg:D0C16_18770, asx:CDL62_16790, nfl:COO91_09406, esj:SJ05684_b55300, hia:H733_1134, hia:H733_0047, fbl:Fbal_0446, this:HZT40_01845, hia:H733_0058, rrd:RradSPS_1358, fph:Fphi_1863, hin:HI0672, ppz:H045_08195, hia:H733_1466, hia:H733_0400, hia:H733_0711, bxy:BXY_01710, ndv:NDEV_0103, hia:H733_0391, hhy:Halhy_4875